AGORA2 Clostridium clostridioforme 90A4: Reactions with no subsystem
Organism: Clostridium clostridioforme 90A4
13 reactions and 18 genes.

1. ATP synthase (four protons for one ATP), EC 3.6.3.14
   ADP [cytosol] + 4 H+ [extracellular space] + phosphate [cytosol] → ATP [cytosol] + H2O [cytosol] + 3 H+ [cytosol]
   Genes: unknown gene and (HMPREF1081_RS03105 or HMPREF1081_RS15360) and unknown gene and HMPREF1081_RS15345 and unknown genes and HMPREF1081_RS15340 and HMPREF1081_RS15350 and HMPREF1081_RS15355
   MetaNetX MNXR81785

2. Fe2 NAD oxidoreductase
   2 Fe2+ + H+ + NAD+ ⇌ 2 Fe3+ + NADH  (cytosol)
   Genes: HMPREF1081_RS25750
   MetaNetX MNXR7459

3. bio1
   0.0030965 10-Formyltetrahydrofolate + 0.0030965 2-Demethylmenaquinone 8 + 0.0030965 5-Methyltetrahydrofolate + 0.0030965 acyl carrier protein + 0.025011 Peptidoglycan polymer (n subunits) + 0.0030965 Adenosylcobalamin + 0.42793 L-alanine + 0.0030965 S-Adenosyl-L-methionine + 0.2467 L-arginine + 0.20083 L-asparagine + 0.20083 L-aspartate + 40.1102 ATP + 0.0030965 calcium(2+) + 0.0030965 Chloride + 0.010648 cardiolipin (tetraoctadecanoyl, n-C18:0) + 0.010648 cardiolipin (14-methyl-hexadecanoyl, anteiso-C17) + 0.010648 cardiolipin (15-methyl-hexadecanoyl, iso-C17) + 0.0030965 CoA + 0.0030965 Co2+ + 0.084104 CTP + 0.0030965 Cu2+ + 0.076147 L-cysteine + 0.016341 dATP + 0.0157 dCTP + 0.0157 dGTP + DNA replication + 0.016341 dTTP + 0.0030965 FAD + 0.0030965 Fe2+ + 0.0030965 Fe3+ + 0.21909 L-glutamine + 0.21909 L-glutamate + 0.50987 Glycine + 0.001806 glycerol teichoic acid (n=45), linked, unsubstituted + 0.001806 glycerol teichoic acid (n=45), linked, D-ala substituted + 0.001806 glycerol teichoic acid (n=45), linked, glucose substituted + 0.0030965 Reduced glutathione + 0.13541 GTP + 35.5403 H2O + 0.079264 L-histidine + 0.2418 L-isoleucine + 0.0030965 potassium + 0.37539 L-leucine + 0.28544 L-lysine + 0.1278 L-methionine + 0.0030965 magnesium + 0.0030965 Mn2+ + 0.0030965 Menaquinone 8 + 0.0030965 NAD+ + 0.0030965 NADP+ + 0.010648 phosphatidylethanolamine (dioctadecanoyl, n-C18:0) + 0.010648 Phosphatidylethanolamine (14-methyl-hexadecanoyl, anteiso-C17) + 0.010648 Phosphatidylethanolamine (15-methyl-hexadecanoyl, iso-C17) + 0.010648 Phosphatidylglycerol (dioctadecanoyl, n-C18:0) + 0.010648 Phosphatidylglycerol (14-methyl-hexadecanoyl, anteiso-C17) + 0.010648 Phosphatidylglycerol (15-methyl-hexadecanoyl, iso-C17) + 0.15452 L-phenylalanine + 0.0030965 Protoheme + 0.18435 L-proline + Protein biosynthesis + 0.0030965 Putrescine + 0.0030965 Pyridoxal 5-phosphate + 0.0030965 Ubiquinone-8 + 0.0030965 Riboflavin + RNA transcription + 0.17946 L-serine + 0.0030965 Siroheme + 0.0030965 sulfate + 0.0030965 Spermidine + 0.001885 minor teichoic acid (acetylgalactosamine glucose phosphate, n=30) + 0.0030965 5,6,7,8-Tetrahydrofolate + 0.0030965 Thiamine diphosphate + 0.21107 L-threonine + 0.047202 L-tryptophan + 0.12068 L-tyrosine + 0.025011 Undecaprenyl diphosphate + 0.001806 UDP-D-glucuronate + 0.090832 UTP + 0.35223 L-valine + 0.0030965 Zinc → 0.025011 Peptidoglycan polymer (n-1 subunits) + 40 ADP + 0.0030965 apoprotein + Produced biomass + 0.0030965 Cobinamide + 0.0030965 5,6-Dimethylbenzimidazole + 40 H+ + 39.9969 phosphate + 0.4846 Diphosphate  (cytosol)

4. flavin reductase (NAD), EC 1.5.1.36, 1.5.1.41
   H+ + NADH + Riboflavin → NAD+ + Reduced riboflavin  (cytosol)
   Genes: HMPREF1081_RS23860
   MetaNetX MNXR82867

5. hydrogen:ferredoxin oxidoreductase, EC 1.12.7.2
   Reduced ferredoxin → Oxidized ferredoxin + Hydrogen  (cytosol)

6. hydrogenase (ubiquinone-8: 2 protons), EC 1.12.99.6
   Hydrogen [cytosol] + 2 H+ [cytosol] + Ubiquinone-8 [cytosol] → 2 H+ [extracellular space] + Ubiquinol-8 [cytosol]
   Genes: unknown genes and HMPREF1081_RS28030 and unknown gene
   MetaNetX MNXR69266

7. NADH dehydrogenase (menaquinone-8 & 0 protons), EC 1.6.5.3
   H+ + Menaquinone 8 + NADH → Menaquinol 8 + NAD+  (cytosol)
   Genes: WP_002588227.1 or WP_002585074.1 or WP_002588225.1
   MetaNetX MNXR83428

8. NADH dehydrogenase (ubiquinone-8 ), EC 1.6.5.3
   H+ + NADH + Ubiquinone-8 → NAD+ + Ubiquinol-8  (cytosol)
   Genes: WP_002585074.1 or WP_002588225.1 or WP_002588227.1
   MetaNetX MNXR83430

9. NADH dehydrogenase (ubiquinone-8 & 3.5 protons), EC 1.6.5.3
   4.5 H+ [cytosol] + NADH [cytosol] + Ubiquinone-8 [cytosol] → 3.5 H+ [extracellular space] + NAD+ [cytosol] + Ubiquinol-8 [cytosol]
   Genes: (WP_038260230.1 or WP_002583925.1) or unknown genes and HMPREF1081_RS28025 and unknown genes
   MetaNetX MNXR83431

10. NADH dehydrogenase (menaquinone-8 & 2 protons), EC 1.6.5.3
   3 H+ [cytosol] + Menaquinone 8 [cytosol] + NADH [cytosol] → 2 H+ [extracellular space] + Menaquinol 8 [cytosol] + NAD+ [cytosol]
   Genes: WP_002583925.1 or WP_038260230.1
   MetaNetX MNXR69516

11. NADH dehydrogenase (demethylmenaquinone-8 & 2.8 protons), EC 1.6.5.3
   2-Demethylmenaquinone 8 [cytosol] + 3.8 H+ [cytosol] + NADH [cytosol] → 2-Demethylmenaquinol 8 [cytosol] + 2.8 H+ [extracellular space] + NAD+ [cytosol]
   Genes: WP_038260230.1 or WP_002583925.1
   MetaNetX MNXR69517

12. NADH dehydrogenase (demethylmenaquinone-8 & 0 protons), EC 1.6.5.3
   2-Demethylmenaquinone 8 + H+ + NADH → 2-Demethylmenaquinol 8 + NAD+  (cytosol)
   Genes: WP_002585074.1 or WP_002588225.1 or WP_002588227.1
   MetaNetX MNXR26765

13. sn-glycerol 3-phosphate:quinone oxidoreductase
   Glycerol 3-phosphate + Chinone ⇌ Dihydroxyacetone phosphate + Hydroquinone  (cytosol)
   Genes: WP_002583600.1 or HMPREF1081_RS12560 or HMPREF1081_RS06215

Genes: HMPREF1081_RS03105, HMPREF1081_RS15360, HMPREF1081_RS15345, HMPREF1081_RS15340, HMPREF1081_RS15350, HMPREF1081_RS15355, HMPREF1081_RS25750, HMPREF1081_RS23860, HMPREF1081_RS28030, WP_002588227.1, WP_002585074.1, WP_002588225.1, WP_038260230.1, WP_002583925.1, HMPREF1081_RS28025, WP_002583600.1, HMPREF1081_RS12560, HMPREF1081_RS06215